One subsystem of 39777.9 (emmamglass/Bacterial_Pathogens_GENRE_Database), a genome-scale metabolic model of Veillonella atypica: 12 reactions and 18 genes.
The model file names no subsystems; reactions are grouped by the subsystem or pathway that their identifiers have in BiGG, VMH, KEGG or MetaCyc, so a group may be only a fragment of its pathway.
Identifiers like vat:B7L28_02320 are KEGG genes, often of other species, which seem to stand in for this genome's matching genes.

reaction | equation | compartment | EC | gene rule | PMID
'malic' enzyme | NAD + L-Malate ⇌ NADH + CO2 + Pyruvate | cytosol | 1.1.1.38, 1.1.1.39 | vat:B7L28_02320 | -
Pyruvate Formate Lyase | CoA + Pyruvate ⇌ Acetyl-CoA + Formate | cytosol | 2.3.1.54 | vat:B7L28_01095 or vat:B7L28_01100 | -
Acetyl-CoA hydrolase | H2O + Acetyl-CoA → CoA + Acetate + H+ | cytosol | 3.1.2.1 | rle:pRL90030 | -
Pyruvate:Ubiquinone Oxidoreductase | Ferricytochrome b1 + H2O + Pyruvate ⇌ Ferrocytochrome b1 + CO2 + Acetate + 2 H+ | cytosol | 1.2.5.1 | vat:B7L28_04615 | -
D-Lactate Dehydrogenase | NAD + D-Lactate ⇌ NADH + Pyruvate + H+ | cytosol | 1.1.1.28 | ebm:SG0102_13240 | -
NTP:pyruvate O2-phosphotransferase | NTP + Pyruvate ⇌ NDP + Phosphoenolpyruvate + H+ | cytosol | 2.7.1.40 | vat:B7L28_07105 | -
ATP:pyruvate, water phosphotransferase | H2O + ATP + Pyruvate → Phosphate + AMP + Phosphoenolpyruvate + 3 H+ | cytosol | 2.7.9.2 | vat:B7L28_05200 | -
Glyoxalase Ii | (R)-S-Lactoylglutathione + H2O ⇌ GSH + D-Lactate + H+ | cytosol | 3.1.2.6 | dpi:BN4_11624 or vat:B7L28_03955 or haxi:HAALTHF_35130n or vat:B7L28_06090 | -
(R)-S-Lactoylglutathione methylglyoxal-lyase (isomerizing) | (R)-S-Lactoylglutathione ⇌ 2-Oxopropanal + GSH | cytosol | 4.4.1.5 | lyz:DCE79_06700 or vat:B7L28_06935 | -
Lactate Racemase | L-Lactate ⇌ D-Lactate | cytosol | 5.1.2.1 | vat:B7L28_09095 or vat:B7L28_04765 | -
Acylphosphatase | Acetylphosphate + H2O → Phosphate + Acetate + H+ | cytosol | 3.6.1.7 | pecq:AD017_30410 | -
Oxaloacetate Carboxy-Lyase (Pyruvate-Forming) | Oxaloacetate + H+ → CO2 + Pyruvate | cytosol | 1.1.1.38, 1.1.1.40, 4.1.1.112 | vat:B7L28_02100 | -

Genes: vat:B7L28_02320, dpi:BN4_11624, vat:B7L28_03955, haxi:HAALTHF_35130n, vat:B7L28_06090, pecq:AD017_30410, vat:B7L28_01095, vat:B7L28_01100, vat:B7L28_02100, ebm:SG0102_13240, vat:B7L28_07105, lyz:DCE79_06700, vat:B7L28_06935, vat:B7L28_04615, rle:pRL90030, vat:B7L28_05200, vat:B7L28_09095, vat:B7L28_04765

Subsystem: Pyruvate metabolism